Pathway: Caprolactam degradation - Bradyrhizobium sp. 62B
KEGG pathway bray00930
Organism: Bradyrhizobium sp. 62B (Prokaryotes > Bacteria > Alphaproteobacteria > Bradyrhizobium)
Genes are placed on KEGG's reference pathway by orthology. The organism may not use every step.
Only part of this genome's gene assignments is listed here.
Class: Metabolism > Xenobiotics biodegradation and metabolism

Reactions:
- epsilon-Caprolactone => 6-Hydroxyhexanoic acid. epsilon-Caprolactone + H2O <=> 6-Hydroxyhexanoic acid (R03751, EC 3.1.1.17). Catalysed by gluconolactonase: ML401_10125, ML401_36245.
- 5-Carboxy-2-pentenoyl-CoA => (3S)-3-Hydroxyadipyl-CoA. 5-Carboxy-2-pentenoyl-CoA + H2O <=> (3S)-3-Hydroxyadipyl-CoA (R06942, EC 4.2.1.17). Catalysed by 3-hydroxyacyl-CoA dehydrogenase / enoyl-CoA hydratase / 3-hydroxybutyryl-CoA epimerase: ML401_07375.
- (3S)-3-Hydroxyadipyl-CoA => 3-Oxoadipyl-CoA. (3S)-3-Hydroxyadipyl-CoA + NAD+ <=> 3-Oxoadipyl-CoA + NADH + H+ (R06941, EC 1.1.1.35). Catalysed by 3-hydroxyacyl-CoA dehydrogenase / enoyl-CoA hydratase / 3-hydroxybutyryl-CoA epimerase: ML401_07375.
